One subsystem of Coxiella_burnetii_RSA_493_SEED_model (yw595/SEED), a genome-scale metabolic model of Coxiella burnetii RSA 493: 9 reactions and 11 genes.

reaction | equation | compartment | EC | gene rule | PMID
(S)-3-Hydroxy-3-methylglutaryl-CoA hydro-lyase | HMG-CoA ⇌ H2O + 3-Methylglutaconyl-CoA | cytosol | 4.2.1.18 | peg.928 | -
3-Methylcrotonoyl-CoA:carbon-dioxide ligase (ADP-forming) | ATP + H2CO3 + Dimethylacryloyl-CoA ⇌ ADP + Phosphate + H+ + 3-Methylglutaconyl-CoA | cytosol | 6.4.1.4 | peg.927 and peg.929 | -
(S)-3-Hydroxy-3-methylglutaryl-CoA acetoacetate-lyase | HMG-CoA ⇌ Acetyl-CoA + Acetoacetate | cytosol | 4.1.3.4 | (peg.2067) or (peg.496) | -
Acetoacetate:CoA ligase (AMP-forming) | ATP + CoA + H+ + Acetoacetate → PPi + AMP + Acetoacetyl-CoA | cytosol | 6.2.1.16 | peg.732 | -
3-Methylbutanoyl-CoA:(acceptor) 2,3-oxidoreductase | FAD + Isovaleryl-CoA ⇌ FADH2 + Dimethylacryloyl-CoA | cytosol | 1.3.99.3 | peg.925 | -
3-methylbutanoyl-CoA:enzyme N6-(dihydrolipoyl)lysine | Dihydrolipoamide + Isovaleryl-CoA ⇌ CoA + S-(3-Methylbutanoyl)-dihydrolipoamide-E | cytosol | 2.3.1.168 | peg.612 | -
rxn07433 | Lipoamide + 3-Methyl-1-hydroxybutyl-TPP ⇌ TPP + S-(3-Methylbutanoyl)-dihydrolipoamide-E | cytosol | 1.2.4.4 | peg.613 and peg.614 | -
rxn07432 | TPP + H+ + 4MOP → CO2 + 3-Methyl-1-hydroxybutyl-TPP | cytosol | 1.2.4.4 | peg.613 and peg.614 | -
L-leucine:NAD+ oxidoreductase(deaminating) | H2O + NAD + L-Leucine ⇌ NADH + NH3 + H+ + 4MOP | cytosol | 1.4.1.9 | peg.615 | -

Subsystem: Leucine Degradation and HMG-CoA Metabolism